Genome-scale model of Yarrowia lipolytica W29 (yhong075-sketch/iyali26_gem): Transport, Golgi
Organism: Yarrowia lipolytica
5 reactions.

- complex sphingolipid [Golgi apparatus] ⇌ complex sphingolipid [cytoplasm]. complex sphingolipid transport, no gene assigned.
- GDP [Golgi apparatus] ⇌ GDP [cytoplasm]. GDP transport, no gene assigned. Rhea 76219, 76220; MetaNetX MNXR188105.
- GDP-alpha-D-mannose [cytoplasm] ⇌ GDP-alpha-D-mannose [Golgi apparatus]. GDP-alpha-D-mannose transport, no gene assigned. MetaNetX MNXR131177.
- H+_p+1 [cytoplasm] ⇌ H+_p+1 [Golgi apparatus]. H+ diffusion, no gene assigned. MetaNetX MNXR02.
- H2O [cytoplasm] ⇌ H2O [Golgi apparatus]. water diffusion, no gene assigned.